One subsystem of AGORA2 Escherichia coli MS 119 7, a genome-scale metabolic model of Escherichia coli MS 119 7, version 2.01: 21 reactions and 14 genes.

reaction | equation | compartment | EC | gene rule | PMID
adenosylcobinamide amidohydrolase | adenosyl-cobyric acid + 1-Aminopropan-2-ol <-> Adenosyl cobinamide + H2O | cytosol | 3.5.1.90 | WP_001307158.1 | -
Adenosyl cobinamide kinase | Adenosyl cobinamide + ATP -> Adenosyl cobinamide phosphate + ADP + H+ | cytosol | 2.7.1.156 | HMPREF9346_RS14180 or (WP_000951795.1 or HMPREF9346_RS15455) | -
Adenosyl cobinamide phosphate guanyltransferase | Adenosyl cobinamide phosphate + GTP + H+ -> Adenosine-GDP-cobinamide + Diphosphate | cytosol | 2.7.1.156 | 679206.4.2009_35.peg | -
Adenosylcobalamin 5-phosphate synthase | Adenosine-GDP-cobinamide + N1-(alpha-D-ribosyl)-5,6-dimethylbenzimidazole -> Adenosylcobalamin + GMP + H+ | cytosol | 3.1.3.73 | 679206.4.2010_37.peg | -
cob(I)alamin adenosyltransferase | ATP + Cob(I)alamin + H+ <-> Adenosylcobalamin + triphosphate(5-) | cytosol | 2.5.1.17 | - | -
Cobinamide adenyltransferase | ATP + Cobinamide + H+ <-> Adenosyl cobinamide + triphosphate(5-) | cytosol | 2.5.1.17 | HMPREF9346_RS12680 | -
Adenosyl cobinamide kinase (GTP) | Adenosyl cobinamide + GTP -> Adenosyl cobinamide phosphate + GDP + H+ | cytosol | 2.7.1.156 | HMPREF9346_RS14180 or (WP_000951795.1 or HMPREF9346_RS15455) | -
adenosylcobinamide-phosphate synthase | adenosyl-cobyric acid + 1-Aminopropan-2-ol + ATP -> Adenosyl cobinamide + ADP + H+ + phosphate | cytosol | 6.3.1.10 | 679206.4.885.peg | -
adenosylcobinamide-phosphate synthase | adenosyl-cobyric acid + D-1-Aminopropan-2-ol O-phosphate + ATP -> Adenosyl cobinamide phosphate + ADP + H+ + phosphate | cytosol | 6.3.1.10 | 679206.4.885.peg | -
precorrin-4 C11-methyltransferase | S-Adenosyl-L-methionine + cobalt-precorrin 4 -> S-Adenosyl-L-homocysteine + cobalt-precorrin 5 + H+ | cytosol | 2.1.1.133 | - | -
S adenosyl L methionine precorrin 1 C methyltransferase | S-Adenosyl-L-methionine + Precorrin 1 <-> S-Adenosyl-L-homocysteine + dihydrosirohydrochlorin | cytosol | - | HMPREF9346_RS11495 | -
S adenosyl L methionine uroporphyrinogen III C methyltransferase | S-Adenosyl-L-methionine + Uroporphyrinogen III <-> S-Adenosyl-L-homocysteine + H+ + Precorrin 1 | cytosol | - | HMPREF9346_RS11495 | -
sirohydrochlorin dehydrogenase (NAD) | dihydrosirohydrochlorin + NAD+ -> H+ + NADH + sirohydrochlorin | cytosol | 1.3.1.76, 2.1.1.107 | 679206.4.2611_1.peg or 679206.4.2611_1.peg | -
sirohydrochlorin ferrochelatase | Fe2+ + sirohydrochlorin -> 3 H+ + Siroheme | cytosol | 2.1.1.107, 1.3.1.76, 4.99.1.4 | HMPREF9346_RS11495 | -
precorrin-5 C1-methyltransferase | S-Adenosyl-L-methionine + cobalt-precorrin 5 + H2O -> Acetaldehyde + S-Adenosyl-L-homocysteine + cobalt-precorrin 6 + H+ | cytosol | 2.1.1.- | - | -
Oxygen Independent coproporphyrinogen-III oxidase | 2 S-Adenosyl-L-methionine + Coproporphyrinogen III -> 2 CO2 + 2 5-Deoxyadenosine + 2 L-methionine + Protoporphyrinogen IX | cytosol | 1.3.99.22 | HMPREF9346_RS07730 | -
protoporphyrinogen oxidase (anaerobic) | 3 Fumarate + Protoporphyrinogen IX -> Protoporphyrin + 3 Succinate | cytosol | 1.3.3.4 | HMPREF9346_RS09055 | -
cob(II)yrinic acid a,c-diamide reductase | 2 Cob(II)yrinate a,c diamide + NADH -> 2 Cob(I)yrinate a,c diamide + H+ + NAD+ | cytosol | 1.16.8.1 | - | -
cob(I)yrinic acid a,c-diamide adenosyltransferase | ATP + Cob(I)yrinate a,c diamide + H+ -> Adenosyl cobyrinate diamide + triphosphate(5-) | cytosol | 2.5.1.17 | 679206.4.2346_31.peg | -
L threonine kinase | ATP + L-threonine -> ADP + H+ + L-Threonine O-3-phosphate | cytosol | 2.7.1.177 | - | -
alpha-ribazole 5-phosphate phosphatase | N1-(5-Phospho-alpha-D-ribosyl)-5,6-dimethylbenzimidazole + H2O -> phosphate + N1-(alpha-D-ribosyl)-5,6-dimethylbenzimidazole | cytosol | 3.1.3.- | HMPREF9346_RS10495 | -

Subsystem: Vitamin B12 metabolism